Pathway: Amino sugar and nucleotide sugar metabolism - Vreelandella sp. F11
KEGG pathway vre00520
Organism: Vreelandella sp. F11 (Prokaryotes > Bacteria > other Gammaproteobacteria > Vreelandella)
The steps and any description are KEGG's general ones. This genome's genes are matched to them by orthology.
Only part of this genome's gene assignments is listed here.
Class: Metabolism > Glycan biosynthesis and metabolism

UDP-MurNAc biosynthesis, Fru-6P => UDP-MurNAc (module M00995, complete in this genome):
Step 1: D-Fructose 6-phosphate => D-Glucosamine 6-phosphate. Reaction R00768.
Step 2: D-Glucosamine 6-phosphate <=> alpha-D-Glucosamine 1-phosphate. Reaction R02060.
Step 3: alpha-D-Glucosamine 1-phosphate => N-Acetyl-alpha-D-glucosamine 1-phosphate. Acetyl-CoA + alpha-D-Glucosamine 1-phosphate <=> CoA + N-Acetyl-alpha-D-glucosamine 1-phosphate (R05332, EC 2.3.1.157). Catalysed by bifunctional UDP-N-acetylglucosamine pyrophosphorylase / glucosamine-1-phosphate N-acetyltransferase: glmU (ACFIOZ_21945).
Step 4: N-Acetyl-alpha-D-glucosamine 1-phosphate => UDP-N-acetyl-alpha-D-glucosamine. UTP + N-Acetyl-alpha-D-glucosamine 1-phosphate <=> Diphosphate + UDP-N-acetyl-alpha-D-glucosamine (R00416, EC 2.7.7.23). Catalysed by bifunctional UDP-N-acetylglucosamine pyrophosphorylase / glucosamine-1-phosphate N-acetyltransferase: glmU.
Step 5: UDP-N-acetyl-alpha-D-glucosamine => UDP-N-acetyl-3-(1-carboxyvinyl)-D-glucosamine. Phosphoenolpyruvate + UDP-N-acetyl-alpha-D-glucosamine <=> UDP-N-acetyl-3-(1-carboxyvinyl)-D-glucosamine + Orthophosphate (R00660, EC 2.5.1.7). Catalysed by UDP-N-acetylglucosamine 1-carboxyvinyltransferase: murA (ACFIOZ_08390).
Step 6: UDP-N-acetyl-3-(1-carboxyvinyl)-D-glucosamine => UDP-N-acetylmuramate. UDP-N-acetylmuramate + NAD+ <=> UDP-N-acetyl-3-(1-carboxyvinyl)-D-glucosamine + NADH + H+ (R03191, EC 1.3.1.98). Catalysed by UDP-N-acetylmuramate dehydrogenase: murB (ACFIOZ_08645). Alternatively: UDP-N-acetylmuramate + NADP+ <=> UDP-N-acetyl-3-(1-carboxyvinyl)-D-glucosamine + NADPH + H+ (R03192, EC 1.3.1.98). Catalysed by UDP-N-acetylmuramate dehydrogenase: murB.

UDP-Glc biosynthesis, Glc => UDP-Glc (module M00549, complete in this genome):
Step 1: alpha-D-Glucose => alpha-D-Glucose 6-phosphate. ATP + alpha-D-Glucose <=> ADP + alpha-D-Glucose 6-phosphate (R01786, EC 2.7.1.2). Catalysed by glucokinase: glk (ACFIOZ_13005).
Step 2: alpha-D-Glucose 6-phosphate <=> D-Glucose 1-phosphate. D-Glucose 1-phosphate <=> alpha-D-Glucose 6-phosphate (R00959, EC 5.4.2.2). Catalysed by phosphoglucomutase: pgm (ACFIOZ_07375); phosphomannomutase / phosphoglucomutase: ACFIOZ_02470.
Step 3: D-Glucose 1-phosphate <=> UDP-glucose. UTP + D-Glucose 1-phosphate <=> Diphosphate + UDP-glucose (R00289, EC 2.7.7.9). Catalysed by UTP--glucose-1-phosphate uridylyltransferase: galU (ACFIOZ_10600).

GDP-Man biosynthesis, Man => GDP-Man (module M01015, partly present):
Step 1: D-Mannose => D-Mannose 6-phosphate. Reaction R01326.
Step 2: D-Mannose 6-phosphate <=> D-Mannose 1-phosphate (R01818, EC 5.4.2.8). Catalysed by phosphomannomutase / phosphoglucomutase: ACFIOZ_02470.
Step 3: D-Mannose 1-phosphate <=> GDP-mannose. GTP + D-Mannose 1-phosphate <=> Diphosphate + GDP-mannose (R00885, EC 2.7.7.13). Catalysed by mannose-1-phosphate guanylyltransferase: ACFIOZ_05910.

Further reactions:
N-Acetyl-D-glucosamine 6-phosphate => D-Glucosamine 6-phosphate. N-Acetyl-D-glucosamine 6-phosphate + H2O <=> D-Glucosamine 6-phosphate + Acetate (R02059, EC 3.5.1.25). Catalysed by N-acetylglucosamine-6-phosphate deacetylase: nagA (ACFIOZ_06345).
N-Acetyl-D-glucosamine => N-Acetyl-D-glucosamine 6-phosphate. Protein N(pi)-phospho-L-histidine + N-Acetyl-D-glucosamine <=> Protein histidine + N-Acetyl-D-glucosamine 6-phosphate (R05199, EC 2.7.1.193). Catalysed by N-acetylglucosamine PTS system EIICBA or EIICB component: nagE (ACFIOZ_06360).
Chitobiose => N-Acetyl-D-glucosamine. Chitobiose + H2O <=> 2 N-Acetyl-D-glucosamine (R00022, EC 3.2.1.52). Catalysed by beta-N-acetylhexosaminidase: nagZ (ACFIOZ_11865).
alpha-D-Glucose 6-phosphate <=> beta-D-Fructose 6-phosphate (R02740, EC 5.3.1.9). Catalysed by glucose-6-phosphate isomerase: pgi (ACFIOZ_07965), pgi (ACFIOZ_13200).
alpha-D-Glucose 6-phosphate <=> D-Fructose 6-phosphate (R13199, EC 5.3.1.9). Catalysed by glucose-6-phosphate isomerase: pgi.

Modules complete in this genome:
UDP-Glc biosynthesis, Glc => UDP-Glc (M00549)
UDP-GlcNAc biosynthesis, prokaryotes, Fru-6P => UDP-GlcNAc (M00909)
UDP-MurNAc biosynthesis, Fru-6P => UDP-MurNAc (M00995)
